One subsystem of MegaModel for ASV00588;seqs=31897;samples=216 from 1 members (ModelSEED/MicrobiomeNotebooks), a genome-scale metabolic model of an organism or community that the file does not name: 7 reactions and 9 genes.
The model file names no subsystems; reactions are grouped by the subsystem or pathway that their identifiers have in BiGG, VMH, KEGG or MetaCyc, so a group may be only a fragment of its pathway.

1. adenosylcobinamide amidohydrolase, EC 3.5.1.90
   adenosyl-cobyric acid + 1-Aminopropan-2-ol <=> Adenosyl cobinamide + H2O  (cytosol)
   Genes: g.1364.peg.977
   MetaNetX MNXR81558

2. Adenosyl cobinamide kinase (GTP), EC 2.7.1.156
   Adenosyl cobinamide + GTP => GDP + Adenosyl cobinamide phosphate + H+  (cytosol)
   Genes: g.1364.peg.1823 or g.1364.peg.1815 or g.1364.peg.433
   MetaNetX MNXR85460

3. NADH cobIIalamin oxidoreductase, EC 1.16.1.4
   2 Cob(I)alamin + H+ + NAD+ <=> 2 Cob(II)alamin + NADH  (cytosol)
   Genes: g.1364.peg.2585
   MetaNetX MNXR84736

4. Precorrin-5 C1-methyltransferase, step 1
   cobalt-precorrin 5 + H2O => Acetaldehyde + Cobalt-precorrin-5b + H+  (cytosol)
   Genes: g.1364.peg.2479
   MetaNetX MNXR80323

5. Precorrin-5 C1-methyltransferase, step 2
   S-Adenosyl-L-methionine + Cobalt-precorrin-5b => cobalt-precorrin 6 + S-Adenosyl-L-homocysteine  (cytosol)
   Genes: g.1364.peg.534
   MetaNetX MNXR71638

6. sirohydrochlorin cobaltochelatase, irreversible, EC 4.99.1.3
   sirohydrochlorin + Co2+ => cobalt-precorrin 2 + H+  (cytosol)
   Genes: g.1364.peg.79
   MetaNetX MNXR85382

7. threonine-phosphate decarboxylase, EC 4.1.1.81
   L-Threonine O-3-phosphate + H+ => D-1-Aminopropan-2-ol O-phosphate + CO2  (cytosol)
   Genes: g.1364.peg.2472
   MetaNetX MNXR5061

Subsystem: Vitamin B12 metabolism